One subsystem of The Consensus Genome-Scale Metabolic Model of Yeast (hongzhonglu/digital_cell_course), a genome-scale metabolic model of Saccharomyces cerevisiae S288C: 29 reactions and 11 genes.

reaction | equation | compartment | EC | gene rule | PMID
cis-prenyltransferase step 01 | farnesyl diphosphate + isopentenyl diphosphate → diphosphate + geranylgeranyl diphosphate | lipid particle | 2.5.1.87 | RER2 [YBR002C] or SRT1 [YMR101C] | 12702274
cis-prenyltransferase step 02 | geranylgeranyl diphosphate + isopentenyl diphosphate → diphosphate + pentaprenyl diphosphate | lipid particle | 2.5.1.87 | RER2 [YBR002C] or SRT1 [YMR101C] | 12702274
cis-prenyltransferase step 03 | isopentenyl diphosphate + pentaprenyl diphosphate → diphosphate + hexaprenyl diphosphate | lipid particle | 2.5.1.87 | RER2 [YBR002C] or SRT1 [YMR101C] | 12702274
cis-prenyltransferase step 04 | hexaprenyl diphosphate + isopentenyl diphosphate → diphosphate + heptaprenyl diphosphate | lipid particle | 2.5.1.87 | RER2 [YBR002C] or SRT1 [YMR101C] | 12702274
cis-prenyltransferase step 05 | heptaprenyl diphosphate + isopentenyl diphosphate → diphosphate + octaprenyl diphosphate | lipid particle | 2.5.1.87 | RER2 [YBR002C] or SRT1 [YMR101C] | 12702274
cis-prenyltransferase step 06 | isopentenyl diphosphate + octaprenyl diphosphate → diphosphate + nonaprenyl diphosphate | lipid particle | 2.5.1.87 | RER2 [YBR002C] or SRT1 [YMR101C] | 12702274
cis-prenyltransferase step 07 | isopentenyl diphosphate + nonaprenyl diphosphate → decaprenyl diphosphate + diphosphate | lipid particle | 2.5.1.87 | RER2 [YBR002C] or SRT1 [YMR101C] | 12702274
cis-prenyltransferase step 08 | decaprenyl diphosphate + isopentenyl diphosphate → diphosphate + undecaprenyl diphosphate | lipid particle | 2.5.1.87 | RER2 [YBR002C] or SRT1 [YMR101C] | 12702274
cis-prenyltransferase step 09 | isopentenyl diphosphate + undecaprenyl diphosphate → diphosphate + dodecaprenyl diphosphate | lipid particle | 2.5.1.87 | RER2 [YBR002C] or SRT1 [YMR101C] | 12702274
cis-prenyltransferase step 10 | dodecaprenyl diphosphate + isopentenyl diphosphate → diphosphate + tridecaprenyl diphosphate | lipid particle | 2.5.1.87 | RER2 [YBR002C] or SRT1 [YMR101C] | 12702274
cis-prenyltransferase step 11 | isopentenyl diphosphate + tridecaprenyl diphosphate → diphosphate + tetradecaprenyl diphosphate | lipid particle | 2.5.1.87 | RER2 [YBR002C] or SRT1 [YMR101C] | 12702274
cis-prenyltransferase step 12 | isopentenyl diphosphate + tetradecaprenyl diphosphate → diphosphate + pentadecaprenyl diphosphate | lipid particle | 2.5.1.87 | RER2 [YBR002C] or SRT1 [YMR101C] | 12702274
cis-prenyltransferase step 13 | isopentenyl diphosphate + pentadecaprenyl diphosphate → diphosphate + hexadecaprenyl diphosphate | lipid particle | 2.5.1.87 | RER2 [YBR002C] or SRT1 [YMR101C] | 12702274
cis-prenyltransferase step 14 | hexadecaprenyl diphosphate + isopentenyl diphosphate ⇌ diphosphate + heptadecaprenyl diphosphate | lipid particle | 2.5.1.87 | RER2 [YBR002C] or SRT1 [YMR101C] | 12702274
cis-prenyltransferase step 15 | heptadecaprenyl diphosphate + isopentenyl diphosphate ⇌ diphosphate + octadecaprenyl diphosphate | lipid particle | 2.5.1.87 | RER2 [YBR002C] or SRT1 [YMR101C] | 12702274
cis-prenyltransferase step 16 | isopentenyl diphosphate + octadecaprenyl diphosphate → diphosphate + nonadecaprenyl diphosphate | lipid particle | 2.5.1.87 | RER2 [YBR002C] or SRT1 [YMR101C] | 12702274
cis-prenyltransferase step 17 | isopentenyl diphosphate + nonadecaprenyl diphosphate → diphosphate + icosaprenyl diphosphate | lipid particle | 2.5.1.87 | RER2 [YBR002C] or SRT1 [YMR101C] | 12702274
cis-prenyltransferase step 18 | icosaprenyl diphosphate + isopentenyl diphosphate → diphosphate + henicosaprenyl diphosphate | lipid particle | 2.5.1.87 | RER2 [YBR002C] or SRT1 [YMR101C] | 12702274
cis-prenyltransferase step 19 | henicosaprenyl diphosphate + isopentenyl diphosphate → diphosphate + docosaprenyl diphosphate | lipid particle | 2.5.1.87 | RER2 [YBR002C] or SRT1 [YMR101C] | 12702274
hydroxymethylglutaryl CoA synthase | acetoacetyl-CoA + acetyl-CoA + H2O → 3-hydroxy-3-methylglutaryl-CoA + CoA + H+ | cytoplasm | 2.3.3.10 | ERG13 [YML126C] | -
hydroxymethylglutaryl CoA reductase | 3-hydroxy-3-methylglutaryl-CoA + 2 H+ + 2 NADPH → (R)-mevalonate + CoA + 2 NADP(+) | cytoplasm | 1.1.1.34 | HMG2 [YLR450W] or HMG1 [YML075C] | -
mevalonate kinase (atp) | (R)-mevalonate + ATP → (R)-5-phosphomevalonic acid + ADP + H+ | cytoplasm | 2.7.1.36 | ERG12 [YMR208W] | -
phosphomevalonate kinase | (R)-5-phosphomevalonic acid + ATP → (R)-5-diphosphomevalonic acid + ADP | cytoplasm | 2.7.4.2 | ERG8 [YMR220W] | -
mevalonate pyrophoshate decarboxylase | (R)-5-diphosphomevalonic acid + ATP → ADP + CO2 + isopentenyl diphosphate + phosphate | cytoplasm | 4.1.1.33 | MVD1 [YNR043W] | -
dimethylallyltranstransferase | isopentenyl diphosphate + prenyl diphosphate(3-) → diphosphate + geranyl diphosphate | cytoplasm | 2.5.1.1, 2.5.1.10 | ERG20 [YJL167W] | -
geranyltranstransferase | geranyl diphosphate + isopentenyl diphosphate → farnesyl diphosphate + diphosphate | cytoplasm | 2.5.1.1, 2.5.1.10 | ERG20 [YJL167W] | -
isopentenyl-diphosphate D-isomerase | isopentenyl diphosphate ⇌ prenyl diphosphate(3-) | cytoplasm | 5.3.3.2 | IDI1 [YPL117C] | -
hydroxymethylglutaryl CoA synthase | acetoacetyl-CoA + acetyl-CoA + H2O → 3-hydroxy-3-methylglutaryl-CoA + CoA + H+ | mitochondrion | 2.3.3.10 | ERG13 [YML126C] | -
trans-pentaprenyltranstransferase | isopentenyl diphosphate + pentaprenyl diphosphate → diphosphate + hexaprenyl diphosphate | mitochondrion | 2.5.1.- | COQ1 [YBR003W] | 2198286

Subsystem: Terpenoid backbone biosynthesis